Citric Acid Cycle in an organism or community that the file does not name
Subsystem of L_acidophilus (behzadk/ParaGEM), a genome-scale metabolic model of an organism or community that the file does not name. It holds 3 reactions and 4 genes.
The model file names no subsystems; reactions are grouped by the subsystem or pathway that their identifiers have in BiGG, VMH, KEGG or MetaCyc, so a group may be only a fragment of its pathway.

1. 2-Oxogluterate dehydrogenase, EC 2.3.1.61
   2-Oxoglutarate + CoA + NAD+ -> CO2 + NADH + Succinyl-CoA  (cytosol)

2. Citrate lyase, EC 4.1.3.6
   Citrate -> Acetate + Oxaloacetate  (cytosol)
   Genes: AAV42772_1 and AAV42773_1 and AAV42774_1

3. Fumarase, EC 4.2.1.2
   Fumarate + H2O <-> L-Malate  (cytosol)
   Genes: AAV42764_1

Genes: AAV42772_1, AAV42773_1, AAV42774_1, AAV42764_1